A KEGG organism pathway
Organism: Rickettsia prowazekii NMRC Madrid E (Prokaryotes > Bacteria > Alphaproteobacteria > Rickettsia)
The steps and any description are KEGG's general ones. This genome's genes are matched to them by orthology.

[Reaction sequence 1 (genes listed for only part of it)]
(1) Acetyl-CoA + Oxaloacetate <=> Citrate. Citrate + CoA <=> Acetyl-CoA + H2O + Oxaloacetate (R00351, EC 2.3.3.1). Catalysed by citrate synthase: H374_1970.
(2) Citrate <=> cis-Aconitate. Citrate <=> cis-Aconitate + H2O (R01325, EC 4.2.1.3). Catalysed by aconitate hydratase: H374_2470.
(3) cis-Aconitate <=> Isocitrate. Isocitrate <=> cis-Aconitate + H2O (R01900, EC 4.2.1.3). Catalysed by aconitate hydratase: H374_2470.
(4) Isocitrate => Glyoxylate. Reaction R00479. No gene is listed for this step.
(5) Acetyl-CoA + Glyoxylate => (S)-Malate. Reaction R00472 or R00473 then R10612. No gene is listed for this step.
(6) (S)-Malate <=> Oxaloacetate. (S)-Malate + NAD+ <=> Oxaloacetate + NADH + H+ (R00342, EC 1.1.1.37). Catalysed by malate dehydrogenase: H374_6970.

[Further reactions]
- Acetyl-CoA => Acetoacetyl-CoA. 2 Acetyl-CoA <=> CoA + Acetoacetyl-CoA (R00238, EC 2.3.1.9). Catalysed by acetyl-CoA C-acetyltransferase: H374_3110.
- Acetoacetyl-CoA => (R)-3-Hydroxybutanoyl-CoA. (R)-3-Hydroxybutanoyl-CoA + NADP+ <=> Acetoacetyl-CoA + NADPH + H+ (R01977, EC 1.1.1.36). Catalysed by acetoacetyl-CoA reductase: H374_1210.
- Propanoyl-CoA => (S)-Methylmalonyl-CoA. ATP + Propanoyl-CoA + HCO3- <=> ADP + Orthophosphate + (S)-Methylmalonyl-CoA (R01859, EC 6.4.1.3). Catalysed by propionyl-CoA carboxylase alpha subunit: H374_4380; propionyl-CoA carboxylase beta subunit: H374_4370.
- Glycine => L-Serine. 5,10-Methylenetetrahydrofolate + Glycine + H2O <=> Tetrahydrofolate + L-Serine (R00945, EC 2.1.2.1). Catalysed by glycine hydroxymethyltransferase: H374_3050.
- Glycine => Ammonia. Glycine + Tetrahydrofolate + NAD+ <=> 5,10-Methylenetetrahydrofolate + Ammonia + CO2 + NADH + H+ (R01221, EC 1.4.1.27). Catalysed by dihydrolipoyl dehydrogenase: H374_6100, H374_2410.
- L-Glutamate => L-Glutamine. ATP + L-Glutamate + Ammonia <=> ADP + Orthophosphate + L-Glutamine (R00253, EC 6.3.1.2). Catalysed by glutamine synthetase: H374_5710.

This pathway is Glyoxylate and dicarboxylate metabolism - Rickettsia prowazekii NMRC Madrid E.
KEGG pathway rpn00630
Class: Metabolism > Carbohydrate metabolism
